GCA_010669225.1 (dienerlab/2026_strain_course): L-glutamate degradation XI (reductive Stickland reaction)
Organism: an organism or community that the file does not name
6 reactions and 5 genes.

- H2O + NAD + L-Glutamate <-> H+ + NH3 + NADH + 2-Oxoglutarate in the cytosol. L-Glutamate:NAD+ oxidoreductase (deaminating) (EC 1.4.1.3), encoded by CP048627_1_1745.
- NAD + (S)-2-Hydroxyglutarate <-> H+ + NADH + 2-Oxoglutarate in the cytosol. (S)-alpha-hydroxyglutarate dehydrogenase (EC 1.1.1.399), encoded by CP048627_1_453.
- NAD + 2-Hydroxyglutarate <-> H+ + NADH + 2-Oxoglutarate in the cytosol. rxn11732 (EC 1.1.1.399), encoded by CP048627_1_453.
- NAD + (R)-2-Hydroxyglutarate <-> H+ + NADH + 2-Oxoglutarate in the cytosol. KETOGLUTREDUCT-RXN (EC 1.1.1.399), encoded by CP048627_1_453.
- H2O + 2-amino-2-deoxyisochorismic acid -> H+ + Pyruvate + trans-2,3-dihydro-3-hydroxyanthranilic acid in the cytosol. phenazine-1-carboxylic acid synthesis, step 2 (EC 1.1.1.399), encoded by CP048627_1_1934 or CP048627_1_837 or CP048627_1_453.
- 2 NADH + Crotonyl-CoA + 2 Oxidizedferredoxin -> 2 NAD + Butyryl-CoA + 2 Reducedferredoxin in the cytosol. Butyryl-CoA dehydrogenase (Etf complex) (EC 1.3.1.109), encoded by CP048627_1_775.

Genes: CP048627_1_1745, CP048627_1_453, CP048627_1_1934, CP048627_1_837, CP048627_1_775